Ribosome - Bacillus sp. DU-106
KEGG pathway bacd03010
Organism: Bacillus sp. DU-106 (Prokaryotes > Bacteria > Bacilli > Bacillus)
Derived from the reference map by orthology, which does not show that the pathway is active here.
Only part of this genome's gene assignments is listed here.
Class: Genetic Information Processing > Translation

[Genes]
- rplK (C3Y97_00610): large subunit ribosomal protein L11 [K02867]
- rpmE2 (C3Y97_27590): large subunit ribosomal protein L31 [K02909]
- rpmG (C3Y97_00595): large subunit ribosomal protein L33 [K02913]
- rpmG (C3Y97_22135): large subunit ribosomal protein L33 [K02913]
- rpmG (C3Y97_22525): large subunit ribosomal protein L33 [K02913]
- rpsR (C3Y97_28315): small subunit ribosomal protein S18 [K02963]
- rpsB (C3Y97_19860): small subunit ribosomal protein S2 [K02967]
- C3Y97_00750: 30S ribosomal protein S8 [K02994]
- C3Y97_00850: 30S ribosomal protein S9 [K02996]
